The Consensus Genome-Scale Metabolic Model of Yeast (hongzhonglu/digital_cell_course): Oxidative phosphorylation
Organism: Saccharomyces cerevisiae S288C
12 reactions and 55 genes.

reaction | equation | compartment | EC | gene rule | PMID
ATP synthase | ADP [mitochondrion] + 3 H+ [cytoplasm] + phosphate [mitochondrion] -> ATP [mitochondrion] + 2 H+ [mitochondrion] + H2O [mitochondrion] | several | 3.6.3.14 | ATP8 and ATP6 and OLI1 and ATP1 and ATP3 and ATP16 and ATP5 and ATP17 and ATP2 and ATP7 and ATP14 and ATP18 and ATP4 and ATP15 and TIM11 and ATP20 and ATP19 | 6223276, 10576729
inorganic diphosphatase | diphosphate + H2O -> H+ + 2 phosphate | cytoplasm | 3.6.1.1 | IPP1 | 8224193
NADH dehydrogenase, cytosolic/mitochondrial | H+ [cytoplasm] + NADH [cytoplasm] + ubiquinone-6 [mitochondrion] -> NAD [cytoplasm] + ubiquinol-6 [mitochondrion] | several | 1.6.5.9 | NDE2 or NDE1 | 9733747
NADH:ubiquinone oxidoreductase | H+ + NADH + ubiquinone-6 -> NAD + ubiquinol-6 | mitochondrion | 1.6.5.9 | NDI1 | -
polyphosphate polymerase, c | 2 ATP [cytoplasm] + H2O [cytoplasm] -> 2 ADP [cytoplasm] + H+ [cytoplasm] + polyphosphate [vacuole] | several | 2.7.4.1 | VTC4 | -
polyphosphate phosphohydrolase, v | H2O + polyphosphate <-> H+ + 2 phosphate | vacuole | 3.6.1.10, 3.6.1.11 | PPX1 or PPN1 | -
polyphosphate phosphohydrolase, m | H2O + polyphosphate <-> H+ + 2 phosphate | mitochondrion | 3.6.1.10, 3.6.1.11 | PPX1 or PPN1 | -
polyphosphate phosphohydrolase, n | H2O + polyphosphate <-> H+ + 2 phosphate | nucleus | 3.6.1.10, 3.6.1.11 | PPX1 or PPN1 | -
ferrocytochrome-c:hydrogen-peroxide oxidoreductase | 2 ferrocytochrome c + hydrogen peroxide -> 2 ferricytochrome c + 2 H2O | mitochondrion | 1.11.1.5 | (CYC7 and CCP1) or (CYC1 and CCP1) | -
ubiquinol:ferricytochrome c reductase | 2 ferricytochrome c [mitochondrion] + 1.266 H+ [mitochondrion] + ubiquinol-6 [mitochondrion] -> 2 ferrocytochrome c [mitochondrion] + 2.532 H+ [cytoplasm] + ubiquinone-6 [mitochondrion] | several | 1.10.2.2 | (COB and COR1 and QCR7 and RIP1 and CYC7 and QCR6 and QCR9 and QCR10 and QCR8 and CYT1 and QCR2) or (COB and COR1 and QCR7 and RIP1 and QCR6 and QCR9 and QCR10 and QCR8 and CYC1 and CYT1 and QCR2) | -
ferrocytochrome-c:oxygen oxidoreductase | ferrocytochrome c [mitochondrion] + 1.266 H+ [mitochondrion] + 0.25 oxygen [mitochondrion] -> ferricytochrome c [mitochondrion] + 0.633 H+ [cytoplasm] + 0.5 H2O [mitochondrion] | several | 1.9.3.1 | (COX1 and COX2 and COX3 and COX9 and CYC7 and COX4 and COX13 and COX6 and COX5B and COX12 and COX8 and COX7) or (COX1 and COX2 and COX3 and COX9 and CYC7 and COX4 and COX13 and COX6 and COX12 and COX8 and COX7 and COX5A) or (COX1 and COX2 and COX3 and COX9 and COX4 and COX13 and COX6 and COX5B and CYC1 and COX12 and COX8 and COX7) or (COX1 and COX2 and COX3 and COX9 and COX4 and COX13 and COX6 and CYC1 and COX12 and COX8 and COX7 and COX5A) or (COX1 and COX2 and COX3 and COX9 and COX23 and COX20 and COX18 and COX16 and COX11 and COX19) | 21964735
thiosulfate:ferricytochrome-c oxidoreductase | 2 ferricytochrome c [mitochondrion] + 2 thiosulfate [cytoplasm] <-> 2 ferrocytochrome c [mitochondrion] + tetrathionate [cytoplasm] | several | 1.8.2.2 | - | -

Genes: ATP8, ATP6, OLI1, ATP1, ATP3, ATP16, ATP5, ATP17, ATP2, ATP7, ATP14, ATP18, ATP4, ATP15, TIM11, ATP20, ATP19, CYC7, CCP1, CYC1, COX1, COX2, COX3, COX9, COX4, COX13, COX6, COX5B, COX12, COX8, COX7, COX5A, COX23, COX20, COX18, COX16, COX11, COX19, COB, COR1, QCR7, RIP1, QCR6, QCR9, QCR10, QCR8, CYT1, QCR2, IPP1, NDE2, NDE1, NDI1, VTC4, PPX1, PPN1